Nitrogen metabolism in an organism or community that the file does not name
Subsystem of ModelinRefCondition_dgdg181_c (bgoli/cbmpy-dev), a genome-scale metabolic model of an organism or community that the file does not name. It holds 5 reactions.
The model file names no subsystems; reactions are grouped by the subsystem or pathway that their identifiers have in BiGG, VMH, KEGG or MetaCyc, so a group may be only a fragment of its pathway.

reaction | equation | compartment | EC | gene rule | PMID
NAR_syn: ferredoxin-nitrate reductase | 2 H+ + 2 Reduced ferredoxin + Nitrate → H2O + 2 Oxidized ferredoxin + Nitric acid | cytosol | 1.7.7.2 | - | -
NOR_syn: Ferredoxin-Nitrite Reductase | 8 H+ + 6 Reduced ferredoxin + Nitric acid → 2 H2O + Ammonium + 6 Oxidized ferredoxin | cytosol | 1.7.7.1 | - | -
CYNTAH: Cyanate aminohydrolase | 3 H+ + Bicarbonate + Cyanate → 2 CO2 + Ammonium | cytosol | 4.2.1.104 | - | -
GLMS_syn: L-glutamate_ferredoxin oxidoreductase | 2 H+ + 2-Oxoglutarate + L-Glutamine + 2 Reduced ferredoxin → 2 L-Glutamate + 2 Oxidized ferredoxin | cytosol | 1.4.7.1 | - | -
GLYCL_2: glycine cleavage system, cytosol | NADH + CO2 + Ammonium + 5,10-Methylenetetrahydrofolate → NAD+ + 5,6,7,8-Tetrahydrofolate + Glycine | cytosol | 1.4.4.2, 1.8.1.4, 2.1.2.10 | - | -